Folate biosynthesis in Gardnerella vaginalis
Subsystem of 2702.489 (emmamglass/bacterialvaginosis_interactions), a genome-scale metabolic model of Gardnerella vaginalis. It holds 8 reactions and 4 genes.
The model file names no subsystems; reactions are grouped by the subsystem or pathway that their identifiers have in BiGG, VMH, KEGG or MetaCyc, so a group may be only a fragment of its pathway.
Identifiers like gvh:HMPREF9231_1112 are KEGG genes, often of other species, which seem to stand in for this genome's matching genes.

- Dihydroneopterin <=> Glycolaldehyde + 6-hydroxymethyl dihydropterin in the cytosol. Dihydroneopterin Aldolase (EC 4.1.2.25), encoded by gvh:HMPREF9231_1112.
- 6-hydroxymethyl dihydropterin + ATP <=> 2-Amino-4-hydroxy-6-hydroxymethyl-7-8-dihydropteridinediphosphate + AMP + 2 H+ in the cytosol. 2-amino-4-hydroxy-6-hydroxymethyldihydropteridine diphosphokinase (EC 2.7.6.3), encoded by gvh:HMPREF9231_1112.
- H2O + GTP => Formamidopyrimidine nucleoside triphosphate + H+ in the cytosol. Gtp 8,9-Hydrolase (EC 3.5.4.16), encoded by ful:C4N20_06915.
- H2O + Formamidopyrimidine nucleoside triphosphate <=> 2,5-Diaminopyrimidine nucleoside triphosphate + Formate + H+ in the cytosol. Formamidopyrimidine Nucleoside Triphosphate Amidohydrolase (EC 3.5.4.16), encoded by ful:C4N20_06915.
- 2,5-Diaminopyrimidine nucleoside triphosphate <=> 2,5-Diamino-6-(5'-triphosphoryl-3',4'-trihydroxy-2'-oxopentyl)- amino-4-oxopyrimidine in the cytosol. 2,5-Diaminopyrimidine Nucleoside Triphosphate Mutase (EC 3.5.4.16), encoded by ful:C4N20_06915.
- 2,5-Diamino-6-(5'-triphosphoryl-3',4'-trihydroxy-2'-oxopentyl)- amino-4-oxopyrimidine => 7,8-Dihydroneopterin 3'-triphosphate + H2O in the cytosol. 2-Amino-4-Hydroxy-6-(Erythro-1,2,3-Trihydroxypropyl) Dihydropteridine Triphosphate Hydrolase (EC 3.5.4.16), encoded by ful:C4N20_06915.
- L-Glutamine + Chorismate <=> ADC + L-Glutamate in the cytosol. Aminodeoxychorismate Synthase (EC 2.6.1.85), encoded by rha:RHA1_ro06665.
- Dihydropteroate + ATP + L-Glutamate => ADP + Phosphate + H+ + Dihydrofolate in the cytosol. 7,8-dihydrofolate synthetase (EC 6.3.2.12, 6.3.2.17), encoded by gvg:HMPREF0421_21186.